SRR9220700.asm1 (Gibbons-Lab/2021_microbiome_course_data): Murein Biosynthesis
Organism: an organism or community that the file does not name
12 reactions and 7 genes.
The model file names no subsystems; reactions are grouped by the subsystem or pathway that their identifiers have in BiGG, VMH, KEGG or MetaCyc, so a group may be only a fragment of its pathway.

1. N-Acetylneuraminate pyruvate-lyase, EC 2.5.1.56
   N-Acetyl-D-mannosamine + H2O + Phosphoenolpyruvate ⇌ N-Acetylneuraminate + Phosphate  (cytosol)

2. Murein D,D-carboxypeptidase (murein5p3p) (periplasm), EC 3.4.16.4
   H2O + Two linked disacharide pentapeptide and tripeptide murein units (uncrosslinked, middle of chain) → D-Alanine + Two linked disacharide tetrapeptide and tripeptide murein units (uncrosslinked, middle of chain)  (periplasm)
   Genes: k141_37_2

3. Murein polymerizing transglycosylase
   2 Undecaprenyl-diphospho-N-acetylmuramoyl-(N-acetylglucosamine)-L-ala-D-glu-meso-2,6-diaminopimeloyl-D-ala-D-ala [cytosol] → 2 H+ [cytosol] + Two linked disacharide pentapeptide murein units (uncrosslinked, middle of chain) [periplasm] + 2 Undecaprenyl diphosphate [cytosol]
   Genes: k141_23_32 or k141_56_29 or k141_71_51 or k141_73_18 or (k141_56_29 and k141_71_51) or (k141_71_51 and k141_73_18)

4. Murein crosslinking transpeptidase 1A:(A2pm->D-ala) (periplasm)
   Two linked disacharide pentapeptide murein units (uncrosslinked, middle of chain) → D-Alanine + Two disacharide linked murein units, pentapeptide crosslinked tetrapeptide (A2pm->D-ala) (middle of chain)  (periplasm)
   Genes: k141_11_220 or k141_56_29 or k141_73_18 or k141_77_120 or (k141_11_220 and k141_77_120) or (k141_11_220 and k141_73_18 and k141_77_120)

5. Murein D,D-carboxypeptidase (murein5px4p) (periplasm), EC 3.4.16.4
   H2O + Two disacharide linked murein units, pentapeptide crosslinked tetrapeptide (A2pm->D-ala) (middle of chain) → D-Alanine + Two disacharide linked murein units, tetrapeptide corsslinked tetrapeptide (A2pm->D-ala) (middle of chain)  (periplasm)
   Genes: k141_37_2

6. Murein crosslinking transpeptidase 1B:(A2pm->A2pm) (periplasm)
   Two linked disacharide pentapeptide murein units (uncrosslinked, middle of chain) → D-Alanyl-D-alanine + Two disacharide linked murein units, pentapeptide corsslinked tripeptide (A2pm->A2pm) (middle of chain)  (periplasm)
   Genes: k141_56_29 or k141_73_18 or k141_77_120

7. Murein L,D-carboxypeptidase (murein5px3p) (periplasm), EC 3.4.17.13
   H2O + Two disacharide linked murein units, pentapeptide corsslinked tripeptide (A2pm->A2pm) (middle of chain) → D-Alanyl-D-alanine + Two disacharide linked murein units, tripeptide crosslinked tripeptide (A2pm->A2pm) (middle of chain)  (periplasm)

8. Murein D,D-carboxypeptidase (murein5p5p) (periplasm), EC 3.4.16.4
   H2O + Two linked disacharide pentapeptide murein units (uncrosslinked, middle of chain) → D-Alanine + Two linked disacharide pentapeptide and tetrapeptide murein units (uncrosslinked, middle of chain)  (periplasm)
   Genes: k141_37_2

9. Murein D,D-carboxypeptidase (murein5p4p) (periplasm), EC 3.4.16.4
   H2O + Two linked disacharide pentapeptide and tetrapeptide murein units (uncrosslinked, middle of chain) → D-Alanine + Two linked disacharide tetrapeptide murein units (uncrosslinked, middle of chain)  (periplasm)
   Genes: k141_37_2

10. Murein polymerizing transglycosylase 2 (three linked units)
   Two linked disacharide pentapeptide murein units (uncrosslinked, middle of chain) [periplasm] + Undecaprenyl-diphospho-N-acetylmuramoyl-(N-acetylglucosamine)-L-ala-D-glu-meso-2,6-diaminopimeloyl-D-ala-D-ala [cytosol] → H+ [cytosol] + Three linked disacharide pentapeptide murein units (uncrosslinked, middle of chain) [periplasm] + Undecaprenyl diphosphate [cytosol]
   Genes: k141_56_29 or k141_71_51 or k141_73_18 or (k141_56_29 and k141_71_51) or (k141_71_51 and k141_73_18)

11. Murein crosslinking transpeptidase 1A:(A2pm->D-ala) (periplasm)
   Three linked disacharide pentapeptide murein units (uncrosslinked, middle of chain) → 2 D-Alanine + Three disacharide linked murein units (pentapeptide crosslinked tetrapeptide (A2pm->D-ala) tetrapeptide corsslinked tetrapeptide (A2pm->D-ala)) (middle of chain)  (periplasm)
   Genes: k141_11_220 or k141_56_29 or k141_73_18 or k141_77_120 or (k141_11_220 and k141_77_120) or (k141_11_220 and k141_73_18 and k141_77_120)

12. Murein D,D-carboxypeptidase (murein5px4px4p) (periplasm), EC 3.4.16.4
   H2O + Three disacharide linked murein units (pentapeptide crosslinked tetrapeptide (A2pm->D-ala) tetrapeptide corsslinked tetrapeptide (A2pm->D-ala)) (middle of chain) → D-Alanine + Three disacharide linked murein units (tetrapeptide crosslinked tetrapeptide (A2pm->D-ala) & tetrapeptide corsslinked tetrapeptide (A2pm->D-ala)) (middle of chain)  (periplasm)
   Genes: k141_37_2